Valine, leucine and isoleucine biosynthesis in Mycobacterium tuberculosis RGTB327
Subsystem of Path2Models BMID000000141566, a genome-scale metabolic model of Mycobacterium tuberculosis RGTB327. It holds 20 reactions and 11 genes.
The model assigns no subsystems; reactions are grouped by the KEGG pathway of their KEGG reaction, so a group may be only a fragment of its pathway. Arrows are two-way because the pipeline did not curate directions.

1. R03898 (MNXR15483_i), EC 4.2.1.35
   H2O + citraconate(2-) ⇌ D-erythro-3-methylmalate(2-)  (intracellular)
   Genes: MRGA327_18370 or MRGA327_18375

2. (2R,3S)-3-methylmalate:NAD+ oxidoreductase (MNXR14719_i), EC 1.1.1.85, 1.1.1.n5
   NADH(2-) + CO(2) + 2-oxobutanoate ⇌ D-erythro-3-methylmalate(2-) + NAD(+)  (intracellular)
   Genes: MRGA327_18410

3. 3-Isopropylmalate:NAD+ oxidoreductase (MNXR3132_i), EC 1.1.1.85
   H(+) + NADH(2-) + (2S)-2-isopropyl-3-oxosuccinate(2-) ⇌ NAD(+) + (2R,3S)-3-isopropylmalate(2-)  (intracellular)
   Genes: MRGA327_18410

4. 3-Isopropylmalate hydro-lyase (MNXR3133_i), EC 4.2.1.33
   (2R,3S)-3-isopropylmalate(2-) ⇌ 2-isopropylmaleate(2-) + H2O  (intracellular)
   Genes: MRGA327_18370 or MRGA327_18375

5. 2-Isopropylmalate hydro-lyase (MNXR3134_i), EC 4.2.1.33
   (2S)-2-isopropylmalate(2-) ⇌ 2-isopropylmaleate(2-) + H2O  (intracellular)
   Genes: MRGA327_18370 or MRGA327_18375

6. L-leucine:NAD+ oxidoreductase (deaminating) (MNXR5732_i), EC 1.4.1.9
   H(+) + NADH(2-) + NH4(+) + 4-methyl-2-oxopentanoate ⇌ L-leucine zwitterion + H2O + NAD(+)  (intracellular)
   Genes: MRGA327_13630

7. L-Leucine:2-oxoglutarate aminotransferase (MNXR31792_i), EC 2.6.1.42, 2.6.1.6, 2.6.1.67
   4-methyl-2-oxopentanoate + L-glutamate ⇌ L-leucine zwitterion + 2-oxoglutarate  (intracellular)
   Genes: MRGA327_13630

8. L-Valine:2-oxoglutarate aminotransferase (MNXR32586_i), EC 2.6.1.42, 2.6.1.6
   3-methyl-2-oxobutanoate + L-glutamate ⇌ L-valine zwitterion + 2-oxoglutarate  (intracellular)
   Genes: MRGA327_13630 or MRGA327_02130

9. L-Isoleucine:2-oxoglutarate aminotransferase (MNXR31743_i), EC 2.6.1.42, 2.6.1.67
   2-oxoglutarate + L-isoleucine zwitterion ⇌ (S)-3-methyl-2-oxovalerate + L-glutamate  (intracellular)
   Genes: MRGA327_13630

10. (R)-2,3-Dihydroxy-3-methylpentanoate hydro-lyase (MNXR1536_i), EC 4.2.1.9
   H2O + (S)-3-methyl-2-oxovalerate ⇌ (2R,3R)-2,3-dihydroxy-3-methylpentanoate  (intracellular)
   Genes: MRGA327_01200

11. L-Isoleucine:NAD+ oxidoreductase(deaminating) (MNXR14982_i), EC 1.4.1.9
   H2O + L-isoleucine zwitterion + NAD(+) ⇌ H(+) + NADH(2-) + NH4(+) + (S)-3-methyl-2-oxovalerate  (intracellular)
   Genes: MRGA327_13630

12. L-Valine:NAD+ oxidoreductase(deaminating) (MNXR14818_i), EC 1.4.1.23, 1.4.1.9
   H(+) + NADH(2-) + NH4(+) + 3-methyl-2-oxobutanoate ⇌ L-valine zwitterion + H2O + NAD(+)  (intracellular)
   Genes: MRGA327_02130 or MRGA327_13630

13. L-Valine:pyruvate aminotransferase (MNXR5342_i), EC 2.6.1.66
   3-methyl-2-oxobutanoate + L-alanine zwitterion ⇌ L-valine zwitterion + pyruvate  (intracellular)
   Genes: MRGA327_02130 or MRGA327_13630

14. pyruvate:2-oxobutanoate acetaldehydetransferase (decarboxylating) (MNXR385_i), EC 2.2.1.6, 4.1.3.18
   H(+) + 2-oxobutanoate + pyruvate ⇌ (S)-2-hydroxy-2-ethyl-3-oxobutanoate + CO(2)  (intracellular)
   Genes: MRGA327_11275 or MRGA327_18460 or MRGA327_18465

15. pyruvate:pyruvate acetaldehydetransferase (decarboxylating) (MNXR392_i), EC 2.2.1.6, 4.1.3.18
   H(+) + 2 pyruvate ⇌ CO(2) + 2-acetyllactate  (intracellular)
   Genes: MRGA327_11275 or MRGA327_18460 or MRGA327_18465

16. R01652 (MNXR3962_i), EC 1.1.1.85
   H(+) + (2S)-2-isopropyl-3-oxosuccinate(2-) ⇌ CO(2) + 4-methyl-2-oxopentanoate  (intracellular)
   Genes: MRGA327_18410

17. L-threonine ammonia-lyase (2-oxobutanoate-forming) (MNXR5058_i), EC 4.3.1.19
   NH4(+) + 2-oxobutanoate ⇌ L-threonine zwitterion  (intracellular)
   Genes: MRGA327_09780

18. 2,3-Dihydroxy-3-methylbutanoate hydro-lyase (MNXR1535_i), EC 4.2.1.9
   2,3-dihydroxy-3-methylbutanoate ⇌ H2O + 3-methyl-2-oxobutanoate  (intracellular)
   Genes: MRGA327_01200

19. acetyl-CoA:3-methyl-2-oxobutanoate C-acetyltransferase (thioester-hydrolysing, carboxymethyl-forming) (MNXR3135_i), EC 2.3.3.13, 4.1.3.12
   H2O + acetyl-CoA(4-) + 3-methyl-2-oxobutanoate ⇌ H(+) + CoA + (2S)-2-isopropylmalate(2-)  (intracellular)
   Genes: MRGA327_22850

20. (R)-2-Methylmalate hydro-lyase (MNXR7636_i), EC 4.2.1.35
   H2O + citraconate(2-) ⇌ D-citramalate(2-)  (intracellular)
   Genes: MRGA327_18370 or MRGA327_18375

Genes: MRGA327_09780, MRGA327_13630, MRGA327_02130, MRGA327_18370, MRGA327_18375, MRGA327_18410, MRGA327_22850, MRGA327_01200, MRGA327_11275, MRGA327_18460, MRGA327_18465